267747.3 (emmamglass/PATHGENN): Reactions with no subsystem
Organism: Cutibacterium acnes KPA171202
104 reactions and 109 genes.
Identifiers like pac:PPA1722 are KEGG genes, often of other species, which seem to stand in for this genome's matching genes.

1. Purine-Nucleoside:Phosphate Ribosyltransferase (rxn01684_c), EC 2.4.2.1
   Purine + Ribose 1-phosphate => Phosphate + Nebularine  (cytosol)
   Genes: pac:PPA1722

2. 4-(phosphonooxy)threonine:NAD oxidoreductase (rxn11663_c), EC 1.1.1.262
   NAD + 4-(Phosphonooxy)-threonine => NADH + CO2 + 3-Amino-2-oxopropyl phosphate  (cytosol)
   Genes: rhk:Kim5_PC00514 or rhj:HZY79_12550

3. Pled (rxn26310_c), EC 2.7.7.65
   2 GTP <=> cdiGMP + 2 PPi + 2 H+  (cytosol)
   Genes: gba:J421_2715 or rpc:RPC_3308 or wsu:WS0344 or aua:M673_11680 or mbu:Mbur_1899 or paco:AACT_2886 or scl:sce1764 or pcay:FRD00_14370 or cya:CYA_2727

4. (FeFe)-hydrogenase (rxn35454_c), EC 1.12.7.2, 1.12.99.-
   2 Reducedferredoxin + 2 H+ <=> 2 Oxidizedferredoxin + H2  (cytosol)
   Genes: barc:AOA65_1904 or mfo:Metfor_0144 or vai:BU251_04515 or thg:TCELL_1277 or rrf:F11_01620 or hut:Huta_2228

5. 2-oxoglutarate synthase (rxn31312_c), EC 1.2.7.3
   CO2 + H+ + Succinyl-CoA + Reducedferredoxin <=> CoA + 2-Oxoglutarate + Oxidizedferredoxin  (cytosol)
   Genes: pac:PPA1904 or pac:PPA1905

6. rxn41598_c, EC 1.18.6.2
   40 H2O + 40 ATP + N2 + 12 Reduced-ferredoxins <=> 40 ADP + 40 Phosphate + 2 NH3 + 26 H+ + 3 H2 + 12 Oxidized-ferredoxins  (cytosol)

7. RXN-11289 (rxn28184_c)
   Isopentenyldiphosphate + DMAPP + H2 <=> neryl diphosphate + PPi + 4 H+  (cytosol)

8. RXN-11280 (rxn28180_c)
   neryl diphosphate + 3 H+ <=> neryl cation + PPi  (cytosol)

9. RXN-11281 (rxn28181_c)
   neryl cation <=> alpha-terpinyl cation + H2  (cytosol)

10. RXN-11287 (rxn28183_c)
   alpha-terpinyl cation <=> H+ + (-)-beta-Phellandrene  (cytosol)

11. Cyanoglycoside glucohydrolase (rxn32425_c), EC 3.2.1.21
   Cyanoglycoside + H2O <=> Cyanohydrin + D-Glucose  (cytosol)
   Genes: pad:TIIST44_09675 or noa:BKM31_32915 or lxy:O159_27230 or now:GBF35_11770

12. B-Galactosidase (rxn29965_c), EC 3.2.1.108, 3.2.1.23
   Galactose + D-Glucose => LACT + H2O  (cytosol)
   Genes: alus:STSP2_02529 or pac:PPA1700 or ttm:Tthe_1930

13. R05617_c (rxn31476_c)
   14 Farnesylfarnesylgeraniol + 37 1-4-Dihydroxy-2-naphthoate <=> 47 2dmmq7 + 27 CO2 + 14 PPi + 135 H+  (cytosol)
   Genes: pac:PPA1945

14. N-Acetylmuramoyl-Ala amidohydrolase (rxn02875_c), EC 3.5.1.28
   N-Acetylmuramoyl-Ala + H2O <=> N-Acetyl-D-muramoate + L-Alanine  (cytosol)
   Genes: dpm:FNV33_04275 or bcy:Bcer98_3768 or micg:GJV80_20440 or scg:SCI_1345 or bai:BAA_5501 or ocb:CV093_18635

15. Protein biosynthesis (protein_rxn)
   0.5 L-Alanine + 0.25 L-Arginine + 0.5 L-Asparagine + 0.5 L-Aspartate + 0.05 L-Cysteine + 0.25 L-Glutamine + 0.5 L-Glutamate + 0.5 Glycine + 0.05 L-Histidine + 0.5 L-Isoleucine + 0.5 L-Leucine + 0.5 L-Lysine + 0.25 L-Methionine + 0.5 L-Phenylalanine + 0.25 L-Proline + 0.5 L-Serine + 0.5 L-Threonine + 0.05 L-Tryptophan + 0.25 L-Tyrosine + 0.5 L-Valine + H2O + 20 ATP => Protein biosynthesis + 20 ADP + 20 Phosphate  (cytosol)

16. Biomass Reaction (biomass_GmPos)
   0.4 Protein biosynthesis + 0.15 RNA transcription + 0.05 DNA replication + 0.05 Lipid + 0.2 Cell Wall polymer + 0.2 Cofactor Pool + 20 H2O + 20 ATP => Biomass + 20 ADP + 20 Phosphate  (cytosol)

17. ATP:N-acetyl-D-glucosamine 1-phosphotransferase (rxn15882_c), EC 2.7.1.162
   N-Acetyl-beta-D-glucosamine + ATP <=> 2-acetamido-2-deoxy-1-O-phosphonato-alpha-D-glucopyranose + ADP + H+  (cytosol)
   Genes: cgrn:4412665_01849 or sgn:SGRA_0649

18. 2-Acylglycerol Acylhydrolase (rxn00984_c), EC 3.1.1.23
   2-Glyceride + H2O <=> Carboxylic acid + H+ + Glycerol  (cytosol)
   Genes: dja:HY57_04345

19. Monocarboxylic acid amide amidohydrolase (rxn06522_c), EC 3.5.1.4
   Monocarboxylic acid amide + H2O <=> NH3 + Carboxylic acid  (cytosol)
   Genes: vei:Veis_0353 or pcn:TIB1ST10_10440 or bsed:DN745_04490 or lagg:B0E33_10030

20. cardiolipin synthase (periplasmic, n-C18:0) (rxn08231_c)
   2 Phosphatidylglycerol dioctadecanoyl <=> Glycerol + cardiolipin tetraoctadecanoyl  (cytosol)

21. cardiolipin hydrolase (periplasm, n-C18:0) (rxn08224_c)
   cardiolipin tetraoctadecanoyl + H2O <=> 1,2-dioctadecanoyl-sn-glycerol 3-phosphate + Phosphatidylglycerol dioctadecanoyl  (cytosol)

22. Phospholipase A2 (phosphatidate, n-C18:0) (periplasm) (rxn09149_c), EC 3.1.1.4
   H2O + 1,2-dioctadecanoyl-sn-glycerol 3-phosphate <=> 2 H+ + ocdca + 1-octadecanoyl-sn-glycerol 3-phosphate  (cytosol)

23. Lysophospholipase L1 (2-acylglycerophosphotidate, n-C18:0) (periplasm) (rxn08801_c), EC 3.1.1.5
   1-octadecanoyl-sn-glycerol 3-phosphate + H2O <=> ocdca + H+ + Glycerol-3-phosphate  (cytosol)

24. Phosphatidylglycerol synthase (n-C16:0) (rxn09111_c), EC 2.7.8.5
   CDP-1,2-dihexadecanoylglycerol + Glycerol-3-phosphate <=> Phosphatidylglycerophosphate dihexadecanoyl + CMP  (cytosol)

25. Lipid composition (lipid_rxn)
   0.005 Diglucosyl-1,2 dipalmitoylglycerol + 0.005 Diglucosyl-1,2 dimyristoylglycerol + 0.005 Monoglucosyl-1,2 dipalmitoylglycerol + 0.005 Monoglucosyl-1,2 dimyristoylglycerol + 0.005 Phosphatidylglycerophosphate ditetradecanoyl + 0.005 Phosphatidylglycerophosphate dihexadecanoyl + 0.005 Phosphatidylglycerol dioctadecanoyl => Lipid  (cytosol)

26. Phosphatidylglycerol synthase (n-C14:0) (rxn09109_c), EC 2.7.8.5
   CDP-1,2-ditetradecanoylglycerol + Glycerol-3-phosphate <=> Phosphatidylglycerophosphate ditetradecanoyl + CMP  (cytosol)

27. Lysophospholipase L2 (2-acylglycerophosphotidate, n-C14:0) (rxn08818_c), EC 3.1.1.5
   H2O + 2-tetradecanoyl-sn-glycerol 3-phosphate <=> 2 H+ + Glycerol-3-phosphate + Myristic acid  (cytosol)

28. Lysophospholipase L2 (2-acylglycerophosphotidate, n-C16:0) (rxn08820_c), EC 3.1.1.5
   2-hexadecanoyl-sn-glycerol 3-phosphate + H2O <=> 2 H+ + Glycerol-3-phosphate + Palmitate  (cytosol)

29. Phospholipase A1 (phosphatidate, n-C16:0) (periplasm) (rxn09126_c), EC 3.1.1.32
   H2O + 1,2-dihexadecanoyl-sn-glycerol 3-phosphate <=> H+ + Palmitate + 2-hexadecanoyl-sn-glycerol 3-phosphate  (cytosol)

30. Phospholipase A1 (phosphatidate, n-C14:0) (periplasm) (rxn09124_c), EC 3.1.1.32
   1,2-ditetradecanoyl-sn-glycerol 3-phosphate + H2O <=> Myristic acid + 2-tetradecanoyl-sn-glycerol 3-phosphate + H+  (cytosol)

31. (18:1) Desaturase (rxn33907_c), EC 1.14.99.-
   NADH + O2 + H+ + ocdca <=> 2 H2O + NAD + octadecenoate  (cytosol)

32. b-ketoacyl synthetase (n-C18:1) (rxn10030_c)
   15 NADPH + Acetyl-CoA + 22 H+ + 8 Malonyl-CoA <=> octadecenoate + 7 H2O + 15 NADP + 9 CoA + 8 CO2  (cytosol)

33. ATP:adenylylsulfate 3'-phosphotransferase (rxn03372_c), EC 2.7.1.25
   Adenylylselenate + ATP <=> 3'-Phosphoadenylylselenate + ADP + H+  (cytosol)
   Genes: brk:CWS35_01960 or dvn:HQ394_03370 or nio:NITINOP_1277 or rop:ROP_09870 or aol:S58_11700

34. Acyl-CoA:methylmalonyl-CoA C-acyltransferase (decarboxylating, oxoacyl- and enoyl-reducing) (rxn15529_c), EC 2.3.1.111
   L-methylmalonyl-CoA + Acyl-CoA + NADPH + 4 H+ <=> Multi-methyl-branched acyl-CoA + H2O + NADP + CoA + CO2  (cytosol)
   Genes: src:M271_05855

35. Dihydrolipoamide Dehydrogenase (rxn38078_c), EC 1.8.1.4
   Dihydrolipoamide + NAD <=> NADH + H+ + Lipoamide  (cytosol)
   Genes: dru:Desru_3401 or pac:PPA1227 or mac:MA_1652

36. 3-Methyl-2-Oxobutanoate:Lipoamide Oxidoreductase(Decarboxylating And Acceptor-2-Methylpropanoylating) (rxn30541_c), EC 1.2.4.4
   3-Methyl-2-oxobutanoate + Lipoamide + H+ => S-(2-Methylpropionyl)-dihydrolipoamide + CO2  (cytosol)
   Genes: sta:STHERM_c19760

37. 2-oxoisovalerate dehydrogenase, putative / 3-methyl-2-oxobutanoate dehydrogenase, putative / branched-chain alpha-keto acid dehydrogenase E1 alpha subunit, putative (rxn31250_c), EC 1.2.4.4
   2-Oxo-3-methylvalerate + H+ + Lipoamide <=> S-(2-Methylbutanoyl)-dihydrolipoamide + CO2  (cytosol)
   Genes: sta:STHERM_c19760

38. PYRUVATEDECARB-RXN (rxn38276_c), EC 1.2.4.1
   Pyruvate + H+ + Lipoamide => S-Acetyldihydrolipoamide + CO2  (cytosol)
   Genes: pac:PPA2094 or pac:PPA0989 or pac:PPA2093

39. L-Serine hydro-lyase (adding homocysteine) (rxn03380_c), EC 4.2.1.22
   L-Serine + Selenohomocysteine <=> H2O + Selenocystathionine  (cytosol)
   Genes: arl:AFL94_12370

40. dTDPglucose 4-epimerase (rxn32605_c), EC 5.1.3.2
   dTDPglucose <=> dTDP-galactose  (cytosol)
   Genes: kfl:Kfla_2495 or pac:PPA0069

41. Citrate Oxaloacetate-Lyase (Forming Acetate From The Pro-S Carboxymethyl Group Of Citrate) (rxn00265_c), EC 4.1.3.6
   Citrate <=> Acetate + Oxaloacetate  (cytosol)
   Genes: pac:PPA1919

42. O3-Acetyl-L-serine acetate-lyase (adding hydrogen sulfide) (rxn33241_c), EC 2.5.1.47, 2.5.1.49
   O-Acetyl-L-serine + H2S2O3 + trdrd <=> Sulfite + Acetate + H+ + L-Cysteine + trdox  (cytosol)
   Genes: pfla:Pflav_073950 or pac:PPA0963 or led:BBK82_30485

43. Hydrogen Sulfide Nadp Oxidoreductase (rxn31408_c)
   3 H2O + NADP + H2S <=> NADPH + 5 H+ + Sulfite  (cytosol)

44. Plastoquinol:oxidized-plastocyanin oxidoreductase (rxn12059_c), EC 1.10.9.1
   Plastoquinol-9 + 2 Oxidized plastocyanin <=> Plastoquinone A + 2 Reduced plastocyanin + 2 H+  (cytosol)
   Genes: nsr:NS506_02730 or ddn:DND132_0694

45. Plastoquinol:oxidized-plastocyanin oxidoreductase (rxn11995_c), EC 1.10.9.1
   Plastoquinol-1 + 2 Oxidized plastocyanin <=> Plastoquinone-1 + 2 H+ + 2 Reduced plastocyanin  (cytosol)
   Genes: nsr:NS506_02730 or ddn:DND132_0694

46. 3'(2'),5'-BISPHOSPHATE-NUCLEOTIDASE-RXN (rxn32810_c), EC 3.1.3.7
   H2O + Adenosine 3-5-bisphosphate => Phosphate + AMP  (cytosol)
   Genes: kst:KSMBR1_2007 or dal:Dalk_2742 or pac:PPA1328 or pri:PRIO_2916

47. Protein N6 Octanoyl Lysine Sulfur Sulfurtransferase (rxn31528_c)
   2 S + S-Adenosyl-L-methionine + Protein N6-(octanoyl)lysine <=> Protein N6-(lipoyl)lysine + L-Methionine + H+ + 5'-Deoxyadenosine  (cytosol)
   Genes: pac:PPA0689

48. Atp:L-Selenomethione S-Adenosyltransferase (rxn03264_c), EC 2.5.1.6
   Selenomethionine + H2O + ATP <=> Se-Adenosylselenomethionine + Phosphate + PPi + H+  (cytosol)
   Genes: pac:PPA1587 or pac:PPA1193

49. 6-Phospho-Beta-D-Glucosyl-(1->4)-D-Glucose 6-Phosphoglucohydrolase (rxn15078_c), EC 3.2.1.86
   cellobiose 6-phoshate + H2O <=> beta-D-Glucose + beta-D-Glucose 6-phosphate  (cytosol)
   Genes: pac:PPA1146 or pac:PPA0061

50. R05659 (rxn15544_c)
   2-Inosose => D-2,3-Diketo 4-deoxy-epi-inositol + H2O  (cytosol)
   Genes: aalg:AREALGSMS7_04003 or pac:PPA0468

51. Aconitate Hydratase, Glyoxysome (rxn35518_c), EC 4.2.1.3
   Citrate <=> Isocitrate  (cytosol)
   Genes: pac:PPA1061

52. rxn03282 (rxn03282_c), EC 1.1.1.1
   5beta-Cholestane-3alpha,7alpha,26-triol + NAD <=> 3alpha,7alpha-Dihydroxy-5beta-cholestan-26-al + NADH + H+  (cytosol)
   Genes: reh:H16_B1699 or wei:EQG49_11970

53. 3alpha,7alpha-Dihydroxy-5beta-cholestan-26-al:NAD+ oxidoreductase (rxn33557_c), EC 1.2.1.3
   H2O + NAD + 3alpha,7alpha-Dihydroxy-5beta-cholestan-26-al <=> 3alpha,7alpha-Dihydroxy-5beta-cholestanate + NADH + 2 H+  (cytosol)
   Genes: sld:T261_0279

54. Geranylgeranyl Reductase (rxn31424_c)
   NADPH + 5 H+ + Geranylgeranyl diphosphate <=> NADP + Phytyl diphosphate  (cytosol)
   Genes: cts:Ctha_1271

55. Methanol Hydrogen Peroxide Oxidoreductase (rxn31397_c), EC 1.11.1.21, 1.11.1.6, 1.11.1.7
   Methanol + H2O2 => Formaldehyde + 2 H2O  (cytosol)
   Genes: pac:PPA0097

56. NADH:(quinone-acceptor) oxidoreductase (rxn06429_c), EC 1.6.5.2
   Vitamin K + NADH + H+ <=> Reduced Vitamin K + NAD  (cytosol)
   Genes: fki:FK004_05220 or dat:HRM2_16600

57. 4,4'-Diapophytoene:Fad Oxidoreductase (rxn16536_c), EC 1.3.8.2
   (4E,6E,8E,10E,12E,14E,16E,18E,20E)-2,6,10,15,19,23-hexamethyltetracosa-2,4,6,8,10,12,14,16,18,20,22-undecaene + 4 FADH2 => 4 FAD + Dehydrosqualene  (cytosol)
   Genes: mgg:MPLG2_2121

58. acetyl-CoA:phosphinothricin N-acetyltransferase (rxn15875_c), EC 2.3.1.183
   L-2-Amino-4-(hydroxymethylphosphinyl)butanoate + Acetyl-CoA <=> N-Acetylphinothricin + CoA + H+  (cytosol)
   Genes: ag:CAA35093

59. (S)-2-Acetolactate pyruvate-lyase (carboxylating) (rxn34626_c), EC 2.2.1.6
   Pyruvate + 2-Hydroxyethyl-ThPP <=> TPP + (2S)-2-hydroxy-2-methyl-3-oxobutanoate  (cytosol)
   Genes: prl:BCB70_03490 or pcn:TIB1ST10_07070

60. (S)-2-Aceto-2-hydroxybutanoate pyruvate-lyase (carboxylating) (rxn31792_c), EC 2.2.1.6
   2-Oxobutyrate + 2-Hydroxyethyl-ThPP <=> TPP + 2-Aceto-2-hydroxybutanoate  (cytosol)
   Genes: prl:BCB70_03490 or pcn:TIB1ST10_07070

61. 2-Acetolactate pyruvate-lyase (carboxylating) (rxn33391_c), EC 2.2.1.6
   Pyruvate + 2-Hydroxyethyl-ThPP <=> TPP + ALCTT  (cytosol)
   Genes: prl:BCB70_03490 or pcn:TIB1ST10_07070

62. Dolichyl-phosphate-D-mannose:protein O-D-mannosyltransferase (rxn11590_c), EC 2.4.1.109
   Protein serine + Dolichyl phosphate D-mannose <=> O-D-Mannosylprotein + H+ + Dolichyl phosphate  (cytosol)
   Genes: pcn:TIB1ST10_02695

63. [enzyme]-S-sulfanylcysteine:tRNA-uridine sulfurtransferase(ATP-hydrolysing) (rxn14132_c), EC 2.8.1.4
   tRNA uridine + C15812 + ATP <=> tRNA containing s2U + C15811 + PPi + AMP  (cytosol)
   Genes: pac:PPA1117

64. Glucose 6-Phosphate Dehydrogenase (G6P-A) (rxn35355_c), EC 1.1.1.49
   NADP + 6-O-phosphonato-alpha-D-glucopyranose <=> NADPH + H+ + 6-phospho-D-glucono-1-5-lactone  (cytosol)
   Genes: pac:PPA1563

65. biotin carboxylase (rxn34708_c), EC 6.3.4.14
   ATP + H2CO3 + Holo-[carboxylase] <=> Carboxybiotin-carboxyl-carrier protein + ADP + Phosphate + H+  (cytosol)
   Genes: pac:PPA1719

66. glutathione-disulfide reductase (rxn34789_c), EC 1.8.1.7
   NADH + H+ + Oxidized glutathione <=> NAD + 2 GSH  (cytosol)
   Genes: llm:llmg_2331

67. Histidinol dehydrogenase (rxn28381_c), EC 1.1.1.23
   H2O + 2 NAD + L-Histidinol <=> 2 NADH + 3 H+ + L-Histidine  (cytosol)
   Genes: pac:PPA1152

68. Alpha-Amylase, Amy3, Putative / 1,4-Alpha-D-Glucan Glucanohydrolase, Putative (rxn31228_c), EC 3.2.1.1
   Starch <=> Dextrin  (cytosol)
   Genes: pac:PPA1113

69. UDP-glucose:ditrans,octacis-undecaprenyl-phosphate glucose phosphotransferase (rxn16485_c), EC 2.7.8.31
   (2Z,6Z,10Z,14Z,18Z,22Z,26Z,30Z,34E,38E)-3,7,11,15,19,23,27,31,35,39,43-undecamethyltetratetraconta-2,6,10,14,18,22,26,30,34,38,42-undecaen-1-yl phosphate + UDP-glucose <=> alpha-D-Glucopyranosyl-diphospho-ditrans,octacis-undecaprenol + UMP  (cytosol)
   Genes: agv:OJF2_64560

70. 2-dehydro-L-idonate:NADP+ 5-oxidoreductase (rxn15833_c), EC 1.1.1.274
   2-Dehydro-D-galactonate + NADP <=> 2,5-diketo-D-gluconate + NADPH + H+  (cytosol)
   Genes: pac:PPA2129

71. 2-Methyl-3-oxopropanoate:NAD+ oxidoreductase (CoA-propanoylating) (rxn00671_c), EC 1.2.1.27
   3-Oxo-2-methylpropanoate + NAD + CoA <=> NADH + CO2 + Propionyl-CoA  (cytosol)
   Genes: pac:PPA0461

72. tRNA-guanine:queuine tRNA-ribosyltransferase (rxn06485_c), EC 2.4.2.29
   Base Q + tRNA guanine <=> tRNA queuine + Guanine  (cytosol)
   Genes: pac:PPA0924

73. CTP:tRNA cytidylyltransferase (rxn16221_c), EC 2.7.7.72
   tRNA with a 3' cytidine + CTP <=> tRNA with a 3' CC + PPi + H+  (cytosol)
   Genes: gfo:GFO_2283

74. ATP:tRNA adenylyltransferase (rxn16223_c), EC 2.7.7.72
   tRNA with a 3' CC + ATP <=> tRNA with a 3' CCA end + PPi + H+  (cytosol)
   Genes: gfo:GFO_2283

75. Melibiose Galactohydrolase (Glc-A) (rxn34775_c)
   H2O + Melibiose <=> Galactose + ALPHA-D-GLUCOSE  (cytosol)
   Genes: pac:PPA2057

76. Udp Glucose Nad 6 Oxidoreductase (rxn31394_c)
   H2O + NAD + UDP-glucose => NADH + 4 H+ + UDPglucuronate  (cytosol)
   Genes: pac:PPA0593

77. 1.3.1.10-RXN (rxn37889_c), EC 1.3.1.104, 1.3.1.39
   Acyl-[acyl-carrier protein] + NADP <=> trans-2,3-Dehydroacyl-[acyl-carrier protein] + NADPH + H+  (cytosol)
   Genes: aab:A4R43_12615

78. 2-Propyn-1-al:NAD+ oxidoreductase (rxn32956_c), EC 1.2.1.3
   2-Propyn-1-al + H2O + NAD <=> Propynoate + NADH + 2 H+  (cytosol)
   Genes: sld:T261_0279

79. CDP-Diacylglycerol pyrophostatase (n-C16:0) (rxn08202_c), EC 3.6.1.26
   CDP-1,2-dihexadecanoylglycerol + H2O <=> 1,2-dihexadecanoyl-sn-glycerol 3-phosphate + CMP + H+  (cytosol)

80. diacylglycerol kinase (n-C16:0) (rxn34879_c), EC 2.7.1.107
   1,2-Diacyl-sn-glycerol dihexadecanoyl + ATP <=> ADP + 1,2-dihexadecanoyl-sn-glycerol 3-phosphate  (cytosol)

81. protoporphyrinogen oxidase (anaerobic) (rxn09180_c), EC 1.3.3.4
   3 Fumarate + ProtoporphyrinogenIX <=> 3 Succinate + Protoporphyrin  (cytosol)

82. fatty acid synthase (n-C8:0), lumped reaction (rxn09420_c)
   6 NADPH + Acetyl-CoA + 8 H+ + 3 Malonyl-CoA => octanoate + 2 H2O + 6 NADP + 4 CoA + 3 CO2  (cytosol)

83. fatty acid synthase (n-C10:0) (rxn09443_c)
   2 NADPH + 3 H+ + Malonyl-CoA + octanoate => H2O + 2 NADP + CoA + CO2 + Decanoate  (cytosol)

84. Aldehyde Dehydrogenase [Nad(P)+] (rxn36479_c), EC 1.2.1.5
   (R)-(+)-Citronellal + H2O + NADP <=> Decanoate + NADPH  (cytosol)

85. Fatty acid oxidation (tetradecanoate) (rxn10105_c)
   6 NADH + PPi + AMP + 7 Acetyl-CoA + 7 H+ + 6 FADH2 => 6 H2O + ATP + 6 NAD + 7 CoA + 6 FAD + Myristic acid  (cytosol)

86. L-Aspartate:ammonia ligase (ADP-forming) (rxn00339_c), EC 6.3.1.4
   ATP + NH3 + L-Aspartate => L-Asparagine + ADP + Phosphate + H+  (cytosol)

87. diacylglycerol kinase (n-C14:0) (rxn08295_c), EC 2.7.1.107
   1,2-Diacyl-sn-glycerol ditetradecanoyl + ATP <=> ADP + 1,2-ditetradecanoyl-sn-glycerol 3-phosphate  (cytosol)

88. CDP-Diacylglycerol pyrophostatase (n-C14:0) (rxn08200_c), EC 3.6.1.26
   CDP-1,2-ditetradecanoylglycerol + H2O <=> CMP + H+ + 1,2-ditetradecanoyl-sn-glycerol 3-phosphate  (cytosol)

89. Cofactor Pool (cofactor_rxn)
   0.005 Mn2+ + 0.005 Na+ + 0.005 K+ + 0.005 BIOT + 0.005 PAN + 0.005 Pyridoxol + 0.005 Folate + 0.005 Nicotinamide + 0.005 ABEE + 0.005 Riboflavin + 0.005 Thiamin + 0.005 Co2+ + 0.005 Mg + 0.005 Ca2+ + 0.005 Fe2+ + 0.005 Cl- + 0.005 Acetyl-CoA + 0.0005 CoA + 0.0005 FAD + 0.005 NAD + 0.005 NADH + 0.005 NADP + 0.005 NADPH + 0.005 ATP + 0.005 ADP + 0.5 Phosphate + 0.005 PPi + 0.005 GTP + 0.005 GDP => Cofactor Pool  (cytosol)

90. Sodium Pump (rxn18910_c), EC 3.6.3.9, 7.2.2.l
   3 Na+ [extracellular] + H2O [extracellular] + ATP [cytosol] + 2 K+ [extracellular] <=> ADP [cytosol] + Phosphate [cytosol] + H+ [cytosol] + 2 K+ [cytosol] + 3 Na+ [cytosol]

91. myristoyl-UDP-glucosyltransferase (monoglucosyl) (rxn10281_c)
   UDP-glucose + 1,2-Diacyl-sn-glycerol ditetradecanoyl <=> UDP + Monoglucosyl-1,2 dimyristoylglycerol  (cytosol)

92. myristoyl-UDP-glucosyltransferase (diglucosyl) (rxn10272_c)
   UDP-glucose + Monoglucosyl-1,2 dimyristoylglycerol <=> UDP + Diglucosyl-1,2 dimyristoylglycerol  (cytosol)

93. Teichoic acid biosynthesis (teichoicacid_rxn)
   N-Acetyl-beta-D-mannosaminyl-1,4-N-acetyl-D- glucosaminyldiphosphoundecaprenol + CDPglycerol => Teichoic acid + CMP  (cytosol)

94. Gram positive cell wall biosynthesis (GmPos_cellwall)
   0.05 Teichoic acid + 1.5 generic peptidoglycan (mass) => Cell Wall polymer  (cytosol)

95. alcohol dehydrogenase [NAD(P)+] (rxn35957_c), EC 1.1.1.71
   Fenchyl alcohol + NADP + H+ <=> NADPH + (R)-(+)-Citronellal  (cytosol)

96. Fatty acid oxidation (n-C16:0) (rxn10104_c)
   7 NADH + PPi + AMP + 8 Acetyl-CoA + 8 H+ + 7 FADH2 => 7 H2O + ATP + 7 NAD + 8 CoA + 7 FAD + Palmitate  (cytosol)

97. Peptidoglycan synthesis (peptidoglycan_rxn)
   Undecaprenyl-diphospho-N-acetylmuramoyl-(N-acetylglucosamine)-L-alanyl-gamma-D-glutamyl-L-lysyl-D-alanyl-D-alanine + Undecaprenyl-diphospho-N-acetylmuramoyl--N-acetylglucosamine-L-ala-D-glu-meso-2-6-diaminopimeloyl-D-ala-D-ala + 4 ATP + H2O => generic peptidoglycan (mass) + Bactoprenyl diphosphate + 0.5 D-Alanine + 4 ADP + 4 Phosphate  (cytosol)

98. DNA replication (dna_rxn)
   dATP + 0.5 dCTP + TTP + 0.5 dGTP + 4 ATP + H2O => DNA replication + 4 ADP + 4 Phosphate + PPi  (cytosol)

99. Fatty acid oxidation (octadecanoate) (rxn10106_c)
   8 NADH + PPi + AMP + 9 Acetyl-CoA + 9 H+ + 8 FADH2 => 8 H2O + ATP + 8 NAD + 9 CoA + 8 FAD + ocdca  (cytosol)

100. RNA transcription (rna_rxn)
   0.5 CTP + 0.5 UTP + 2 ATP + 0.5 GTP + H2O => RNA transcription + 2 ADP + 2 Phosphate + PPi  (cytosol)

101. palmitoyl-UDP-glucosyltransferase (monoglucosyl) (rxn10280_c)
   UDP-glucose + 1,2-Diacyl-sn-glycerol dihexadecanoyl <=> UDP + Monoglucosyl-1,2 dipalmitoylglycerol  (cytosol)

102. palmitoyl-UDP-glucosyltransferase (diglucosyl) (rxn10271_c)
   UDP-glucose + Monoglucosyl-1,2 dipalmitoylglycerol <=> UDP + Diglucosyl-1,2 dipalmitoylglycerol  (cytosol)

103. Nitrite:(acceptor) oxidoreductase (rxn14173_c), EC 1.7.99.4
   Nitrite + 2 Cytochrome c3+ + H2O <=> 2 Cytochrome c2+ + Nitrate + 3 H+  (cytosol)
   Genes: pac:PPA0509 or pac:PPA0507 or pac:PPA0510 or mtu:Rv1736c

104. Cytochrome C Oxidase (rxn33884_c), EC 1.7.2.1, 1.9.3.1
   O2 + 4 H+ + 4 Cytochrome c2+ <=> 2 H2O + 4 Cytochrome c3+  (cytosol)
   Genes: pac:PPA0701 or pav:TIA2EST22_03610 or pac:PPA0702 or cqf:GBG65_17490